Halo_GEM_v1.2 (Halo-GEM): Intracellular demand
Organism: an organism that the file does not name
1 reaction.

Boundary reactions, cytosol, leaves the system: S-Adenosyl-4-methylthio-2-oxobutanoate.